daunorubicin biosynthesis in an organism or community that the file does not name
Subsystem of metaCycRxns (SysBioChalmers/RAVEN), a genome-scale metabolic model of an organism or community that the file does not name. It holds 19 reactions.

- 6-[3-hydroxy-2-(3,5,7-trioxononanoyl)phenyl]-3,5-dioxohexanoate => 12-Deoxyaklanonic acid + 2 H2O. RXN-17998, no gene assigned.
- 12-Deoxyaklanonic acid + O2 => Aklanonic acid + H2O. Tcm F1 monooxygenase, no gene assigned. PMID 12399480.
- Aklanonic acid + S-Adenosyl-L-methionine => S-Adenosyl-homocysteine + Aklanonic acid methyl ester. rxn04512 (EC 2.1.1.288), no gene assigned.
- Aklanonic acid methyl ester => Aklaviketone. rxn04513 (EC 5.5.1.23), no gene assigned.
- Aklaviketone + NADPH + H+ => Aklavinone + NADP. RXN-14818 (EC 1.1.1.362), no gene assigned.
- Aklavinone + NADPH + O2 + H+ => epsilon-Rhodomycinone + NADP + H2O. aklavinone,NADPH:oxygen oxidoreductase (12-hydroxylating) (EC 1.14.13.180), no gene assigned.
- epsilon-Rhodomycinone + dTDP-beta-L-daunosamine => Rhodomycin D + H+ + dTDP. rxn04516, no gene assigned.
- Rhodomycin D + H2O => 10-carboxy-3-deoxycarminomycin + Methanol + H+. RXN-14856, no gene assigned.
- 10-carboxy-3-deoxycarminomycin + H+ => CO2 + 13-Deoxycarminomycin. 10-carboxy-3-deoxycarminomycin decarboxylase, no gene assigned.
- 13-Deoxycarminomycin + NADPH + O2 + H+ => 13-Dihydrocarminomycin + NADP + H2O. 13-deoxycarminomycin,NADPH:oxygen oxidoreductase (13-hydroxylating) (EC 1.14.13.181), no gene assigned.
- 13-Dihydrocarminomycin + NADPH + O2 + H+ => Carminomycin + NADP + 2 H2O. 13-dihydrocarminomycin,NADPH:oxygen oxidoreductase (EC 1.14.13.181), no gene assigned.
- Carminomycin + S-Adenosyl-L-methionine => S-Adenosyl-homocysteine + Daunomycin + H+. S-adenosyl-L-methionine:carminomycin 4-O-methyltransferase (EC 2.1.1.292), no gene assigned.
- 13-Dihydrocarminomycin + S-Adenosyl-L-methionine => S-Adenosyl-homocysteine + 13-Dihydrodaunorubicin + H+. RXN-14833 (EC 2.1.1.292), no gene assigned.
- 13-Dihydrodaunorubicin + NADPH + O2 + H+ => Daunomycin + NADP + 2 H2O. 13-dihydrodaunorubicin,NADPH:oxygen oxidoreductase (13-hydroxylating) (EC 1.14.13.181), no gene assigned.
- 13-Deoxycarminomycin + S-Adenosyl-L-methionine => S-Adenosyl-homocysteine + Feudomycin A + H+. RXN-14826 (EC 2.1.1.292), no gene assigned.
- Feudomycin A + NADPH + O2 + H+ => 13-Dihydrodaunorubicin + NADP + H2O. 13-deoxydaunorubicin,NADPH:oxygen oxidoreductase (13-hydroxylating) (EC 1.14.13.181), no gene assigned.
- 9 Malonyl-CoA + Propionyl-CoA + 9 H+ + Polyketide-ACP-Proteins => 9 CO2 + 10 CoA + 3,5,7,9,11,13,15,17,19-nonaoxohenicosanoyl-[acp]. RXN-14846, no gene assigned.
- 3,5,7,9,11,13,15,17,19-nonaoxohenicosanoyl-[acp] + NADPH + H+ => 9-hydroxy-3,5,7,11,13,15,17,19-octaoxohenicosanoyl-[acp] + NADP. RXN-14875, no gene assigned.
- 9-hydroxy-3,5,7,11,13,15,17,19-octaoxohenicosanoyl-[acp] => 6-[3-hydroxy-2-(3,5,7-trioxononanoyl)phenyl]-3,5-dioxohexanoate + H+ + Polyketide-ACP-Proteins + H2O. RXN-14874, no gene assigned.